One subsystem of bin6_SPAdes_re-assembly_contigs.fa_assembly.RAST.mdl (vicru93/Community-scale-metabolic-modelling-in-AD), a genome-scale metabolic model of an organism or community that the file does not name: 3 reactions and 6 genes.
The model file names no subsystems; reactions are grouped by the subsystem or pathway that their identifiers have in BiGG, VMH, KEGG or MetaCyc, so a group may be only a fragment of its pathway.

1. (S)-methylmalonyl-CoA carboxy-lyase (propanoyl-CoA-forming), EC 4.1.1.94, 7.2.4.3, 4.1.1.41
   H+ + D-methylmalonyl-CoA => CO2 + Propionyl-CoA  (cytosol)
   Genes: bin6_SPAdes_re-assembly_contigs.fa_assembly.RAST.CDS.1619_mRNA and bin6_SPAdes_re-assembly_contigs.fa_assembly.RAST.CDS.1619

2. propanoyl-CoA:formate C-propanoyltransferase, EC 2.3.1.-, 2.3.1.54
   Formate + Propionyl-CoA => CoA + 2-Oxobutyrate  (cytosol)

3. 2-oxobutanoate:ferredoxin 2-oxidoreductase (CoA-propanoylating), EC 1.2.7.1, 1.2.7.2
   CoA + 2-Oxobutyrate + 2 Oxidizedferredoxin => CO2 + H+ + Propionyl-CoA + 2 Reducedferredoxin  (cytosol)
   Genes: bin6_SPAdes_re-assembly_contigs.fa_assembly.RAST.CDS.1058_mRNA and bin6_SPAdes_re-assembly_contigs.fa_assembly.RAST.CDS.1057_mRNA and bin6_SPAdes_re-assembly_contigs.fa_assembly.RAST.CDS.1057 and bin6_SPAdes_re-assembly_contigs.fa_assembly.RAST.CDS.1058

Genes: bin6_SPAdes_re-assembly_contigs.fa_assembly.RAST.CDS.1619_mRNA, bin6_SPAdes_re-assembly_contigs.fa_assembly.RAST.CDS.1619, bin6_SPAdes_re-assembly_contigs.fa_assembly.RAST.CDS.1058_mRNA, bin6_SPAdes_re-assembly_contigs.fa_assembly.RAST.CDS.1057_mRNA, bin6_SPAdes_re-assembly_contigs.fa_assembly.RAST.CDS.1057, bin6_SPAdes_re-assembly_contigs.fa_assembly.RAST.CDS.1058

Subsystem: Propanoate metabolism